One subsystem of PJ (cumbof/muODE), a genome-scale metabolic model of an organism or community that the file does not name: 5 reactions and 3 genes.

- ATP + L-Glutamate + Dihydropteroate => Phosphate + H+ + ADP + Dihydrofolate in the cytosol. 7,8-dihydropteroate:L-glutamate ligase (ADP-forming) (EC 6.3.2.12), encoded by CP102285_1_1422.
- ATP + Formate + Tetrahydrofolate => Phosphate + ADP + 10-Formyltetrahydrofolate in the cytosol. Formate:tetrahydrofolate ligase (ADP-forming) (EC 6.3.4.3), encoded by CP102285_1_1173.
- ATP + L-Glutamate + 10-Formyltetrahydrofolate => Phosphate + H+ + ADP + 10-Formyl-THF-L-glutamate in the cytosol. 10-Formyltetrahydrofolate:L-glutamate ligase (ADP-forming) (EC 6.3.2.12), encoded by CP102285_1_1422.
- H2O + Glycine + 5-10-Methylenetetrahydrofolate <=> L-Serine + Tetrahydrofolate in the cytosol. 5,10-Methylenetetrahydrofolate:glycine hydroxymethyltransferase (EC 2.1.2.1), encoded by CP102285_1_1349.
- L-Serine + H4MPT => H2O + Glycine + 5,10-Methylenetetrahydromethanopterin in the cytosol. 5,10-methylenetetrahydromethanopterin:glycine hydroxymethyltransferase (EC 2.1.2.1), encoded by CP102285_1_1349. Closed in the default model.

Genes: CP102285_1_1173, CP102285_1_1349, CP102285_1_1422

Subsystem: folate polyglutamylation